Terpenoid backbone biosynthesis in an organism or community that the file does not name
Subsystem of bin38.mdl (vicru93/Community-scale-metabolic-modelling-in-AD), a genome-scale metabolic model of an organism or community that the file does not name. It holds 10 reactions and 8 genes.
The model file names no subsystems; reactions are grouped by the subsystem or pathway that their identifiers have in BiGG, VMH, KEGG or MetaCyc, so a group may be only a fragment of its pathway.

reaction | equation | compartment | EC | gene rule | PMID
1-Deoxy-D-xylulose-5-phosphate isomeroreductase | NADP + 2-C-methyl-D-erythritol4-phosphate <=> NADPH + H+ + 1-deoxy-D-xylulose5-phosphate | cytosol | 1.1.1.267 | bin38.fa_assembly.RAST.CDS.990 and bin38.fa_assembly.RAST.CDS.990_mRNA | -
CTP: 2-C-Methyl-D-erythritol 4-phosphate cytidylyltransferase | CTP + 2-C-methyl-D-erythritol4-phosphate => PPi + 4--cytidine5-diphospho-2-C-methyl-D-erythritol | cytosol | 2.7.7.60 | bin38.fa_assembly.RAST.CDS.2931 and bin38.fa_assembly.RAST.CDS.2931_mRNA | -
ATP:4-(Cytidine 5'-diphospho)-2-C-methyl-D-erythritol 2-phosphotransferase | ATP + 4--cytidine5-diphospho-2-C-methyl-D-erythritol => ADP + H+ + 2-phospho-4--cytidine5-diphospho-2-C-methyl-D-erythritol | cytosol | 2.7.1.148 | bin38.fa_assembly.RAST.CDS.2994_mRNA and bin38.fa_assembly.RAST.CDS.2994 | -
2-Phospho-4-(cytidine 5'-diphospho)-2-C-methyl-D-erythritol CMP-lyase (cyclizing) | 2-phospho-4--cytidine5-diphospho-2-C-methyl-D-erythritol <=> CMP + 2-C-methyl-D-erythritol2-4-cyclodiphosphate | cytosol | 4.6.1.12 | bin38.fa_assembly.RAST.CDS.1300 and bin38.fa_assembly.RAST.CDS.1300_mRNA | -
1-hydroxy-2-methyl-2-(E)-butenyl 4-diphosphate reductase (dmpp) | NADH + H+ + 1-Hydroxy-2-methyl-2-butenyl 4-diphosphate => DMAPP + H2O + NAD | cytosol | 1.17.1.2 | - | -
Dimethylallyl-diphosphate:isopentenyl-diphosphate | Isopentenyldiphosphate + DMAPP => Geranyldiphosphate + PPi + H+ | cytosol | 2.5.1.1 | - | -
Geranyl-diphosphate:isopentenyl-diphosphate geranyltrans-transferase | Isopentenyldiphosphate + Geranyldiphosphate => PPi + H+ + Farnesyldiphosphate | cytosol | 2.5.1.10 | - | -
(2E,6E)-farnesyl-diphosphate:isopentenyl-diphosphate farnesyltranstransferase (adding 3 isopentenyl units) | 3 Isopentenyldiphosphate + Farnesyldiphosphate => 3 PPi + 3 H+ + all-trans-Hexaprenyl diphosphate | cytosol | 2.5.1.83 | - | -
isopentenyl-diphosphate:NAD(P)+ oxidoreductase | NADPH + H+ + 1-Hydroxy-2-methyl-2-butenyl 4-diphosphate => H2O + NADP + Isopentenyldiphosphate | cytosol | 1.17.1.2 | - | -
(2E,6E)-farnesyl-diphosphate:isopentenyl-diphosphate cistransferase (adding 8 isopentenyl units) | 7 Isopentenyldiphosphate + trans,trans,cis-Geranylgeranyl diphosphate => 7 PPi + 7 H+ + Bactoprenyl diphosphate | cytosol | 2.5.1.31 | - | -

Genes: bin38.fa_assembly.RAST.CDS.990, bin38.fa_assembly.RAST.CDS.990_mRNA, bin38.fa_assembly.RAST.CDS.1300, bin38.fa_assembly.RAST.CDS.1300_mRNA, bin38.fa_assembly.RAST.CDS.2994_mRNA, bin38.fa_assembly.RAST.CDS.2994, bin38.fa_assembly.RAST.CDS.2931, bin38.fa_assembly.RAST.CDS.2931_mRNA